Glycerophospholipid metabolism in [Clostridium] nexile DSM 1787
Subsystem of . (ModelSEED/MicrobiomeNotebooks), a genome-scale metabolic model of [Clostridium] nexile DSM 1787. It holds 9 reactions and 3 genes.
The model file names no subsystems; reactions are grouped by the subsystem or pathway that their identifiers have in BiGG, VMH, KEGG or MetaCyc, so a group may be only a fragment of its pathway.

- H2O + Glycerophosphocholine -> H+ + Glycerol-3-phosphate + Choline in the cytosol. sn-Glycero-3-phosphocholine glycerophosphohydrolase (EC 3.1.4.2, 3.1.4.46), encoded by IDEEIE_13950 or IDEEIE_14565.
- NADP + Glycerol-3-phosphate <-> NADPH + H+ + Glycerone-phosphate in the cytosol. sn-Glycerol-3-phosphate:NADP+ 2-oxidoreductase (EC 1.1.1.94), encoded by IDEEIE_10390.
- NAD + Glycerol-3-phosphate <-> NADH + H+ + Glycerone-phosphate in the cytosol. sn-Glycerol-3-phosphate:NAD+ 2-oxidoreductase (EC 1.1.1.8, 1.1.1.94), encoded by IDEEIE_10390.
- Glycerol-3-phosphate + Geranylgeranyl diphosphate -> sn-3-O-(Geranylgeranyl)glycerol 1-phosphate + PPi in the cytosol. Geranylgeranyl diphosphate:sn-glyceryl phosphate geranylgeranyltransferase (EC 2.5.1.41), no gene assigned.
- Geranylgeranyl diphosphate + sn-3-O-(Geranylgeranyl)glycerol 1-phosphate -> 2,3-Bis-O-(geranylgeranyl)glycerol 1-phosphate + PPi + H+ in the cytosol. Geranylgeranyl diphosphate:sn-3-O-(geranylgeranyl)glycerol 1-phosphate geranylgeranyltransferase (EC 2.5.1.42), no gene assigned.
- CTP + 2,3-Bis-O-(geranylgeranyl)glycerol 1-phosphate -> PPi + CDP-2,3-bis-O-(geranylgeranyl)-sn-glycerol in the cytosol. CTP:2,3-bis-O-(geranylgeranyl)-sn-glycerol-1-phosphatecytidylyltransferase (EC 2.7.7.67), no gene assigned.
- CDP-2,3-bis-O-(geranylgeranyl)-sn-glycerol + L-Serine -> CMP + H+ + (2S,8S,12E,16E,20E)-2-azaniumyl-13,17,21,25-tetramethyl-5-oxido-8-{[(2E,6E,10E)-3,7,11,15-tetramethylhexadeca-2,6,10,14-tetraen-1-yl]oxy}-4,6,10-trioxa-5-phosphahexacosa-12,16,20,24-tetraen-1-oate 5-oxide in the cytosol. CDP-2,3-bis-O-(geranylgeranyl)-sn-glycerol:L-serine 2,3-bis-O-(geranylgeranyl)-sn-glycerol phosphotransferase (EC 2.7.8.38), no gene assigned.
- 8 NADH + 8 H+ + 2,3-Bis-O-(geranylgeranyl)glycerol 1-phosphate -> 8 NAD + (2S)-2,3-bis{[(3R,7R,11R)-3,7,11,15-tetramethylhexadecyl]oxy}propyl phosphate in the cytosol. 2,3-bis-(O-phytany)l-sn-glycerol 1-phosphate:NAD+ oxidoreductase (EC 1.3.1.101), no gene assigned.
- H2O + Glycerophosphoethanolamine -> H+ + Glycerol-3-phosphate + Aminoethanol in the cytosol. sn-Glycero-3-phosphoethanolamine glycerophosphohydrolase (EC 3.1.4.2, 3.1.4.46), encoded by IDEEIE_13950 or IDEEIE_14565.

Genes: IDEEIE_10390, IDEEIE_13950, IDEEIE_14565